One subsystem of blankName (saracardoso/Metabolic_Models), a genome-scale metabolic model of Homo sapiens: 61 reactions and 39 genes.

- arachidonate + 2 O2 => prostaglandin G2 in the endoplasmic reticulum. MAR01305 (EC 1.14.99.1), encoded by PTGS2 or PTGS1. PMID 4521806, 4776443. Closed in the default model.
- 2 H+ + prostaglandin G2 => H2O + prostaglandin H2 in the endoplasmic reticulum. MAR01307 (EC 1.14.99.1), encoded by PTGS2 or PTGS1. PMID 4514999. Closed in the default model.
- prostaglandin H2 => prostaglandin I2 in the endoplasmic reticulum. MAR01308 (EC 5.3.99.4), encoded by PTGIS. PMID 15115769. Closed in the default model.
- prostaglandin H2 => thromboxane A2 in the endoplasmic reticulum. MAR01313 (EC 5.3.99.5), encoded by TBXAS1. PMID 7925341, 11465543. Closed in the default model.
- H2O + thromboxane A2 => thromboxane B2 in the endoplasmic reticulum. MAR01315, no gene assigned. Closed in the default model.
- 6-oxo-prostaglandin F1alpha => H2O + prostaglandin I2 in the endoplasmic reticulum. MAR01310, no gene assigned. PMID 10534257. Closed in the default model.
- 11-dehydro-thromboxane B2 + H+ + NADH <=> NAD+ + thromboxane B2 in the cytosol. NAD Dependent 11-Hydroxythromboxane B2 Dehydrogenase, no gene assigned.
- 6-oxo-prostaglandin E1 + H+ + NADH <=> 6-oxo-prostaglandin F1alpha + NAD+ in the cytosol. MAR01319, no gene assigned.
- 6-oxo-prostaglandin F1alpha => H2O + prostaglandin I2 in the cytosol. MAR01318, no gene assigned. Closed in the default model.
- 6-oxo-prostaglandin F1alpha + 2 H+ + 2 NADH <=> H2O + 2 NAD+ + prostaglandin F1alpha in the cytosol. MAR01320, no gene assigned.
- H2O + prostaglandin A2 => prostaglandin E2 in the cytosol. MAR01321 (EC 4.2.1.-), encoded by RPP14 or SCARF2. PMID 10200320, 234423. Closed in the default model.
- H2O + prostaglandin B2 <=> prostaglandin E2 in the cytosol. MAR01324, no gene assigned. PMID 11447235.
- H2O + prostaglandin-PGE2-glyceryl ester <=> glycerol + H+ + prostaglandin E2 in the cytosol. MAR01341 (EC 3.1.-.-), no gene assigned. PMID 11447235.
- H2O + prostaglandin-PGE2-1-glyceryl ester <=> glycerol + H+ + prostaglandin E2 in the cytosol. MAR01342 (EC 3.1.-.-), no gene assigned. PMID 11447235.
- H2O + prostaglandin-PGE2-3-glyceryl ester <=> glycerol + H+ + prostaglandin E2 in the cytosol. MAR01343 (EC 3.1.-.-), no gene assigned. PMID 11447235.
- 2-arachidonoylglycerol + H2O <=> arachidonate + glycerol + H+ in the cytosol. MAR01347 (EC 3.5.1.99), encoded by FAAH. PMID 12023533, 11585048.
- arachidonate + ethanolamine => anandamide + H2O in the cytosol. MAR01346 (EC 3.5.1.99), encoded by FAAH. PMID 11585048, 12023533, 12060782, 11585048.
- arachidonate + O2- => 12-peroxy-(5Z,8Z,10E,14Z)-eicosatetraenoate + H+ in the cytosol. MAR01364, no gene assigned. PMID 2123555. Closed in the default model.
- 12-peroxy-(5Z,8Z,10E,14Z)-eicosatetraenoate + ascorbate + O2 => 11,15-cyclo-12,14-cycloperoxy-8-hydroperoxy-(5Z,9E)-eicosadienoate + monodehydroascorbate in the cytosol. MAR01365, no gene assigned. PMID 2123555.
- 11,15-cyclo-12,14-cycloperoxy-8-hydroperoxy-(5Z,9E)-eicosadienoate + 4 H+ <=> 11,15-cyclo-8,12,14-trihydroxy-(5Z,9E)-eicosadienoic acid + H2O in the cytosol. MAR01366, no gene assigned. PMID 2123555.
- prostaglandin A2 => prostaglandin C2 in the cytosol. MAR01322 (EC 5.3.-.-), no gene assigned. PMID 234423. Closed in the default model.
- prostaglandin B2 => prostaglandin C2 in the cytosol. MAR01323 (EC 5.3.3.9), no gene assigned. PMID 234423. Closed in the default model.
- 15-keto-prostaglandin F2alpha + H+ + NADH <=> NAD+ + prostaglandin F2alpha in the cytosol. MAR01328, no gene assigned.
- NAD+ + prostaglandin F2alpha => H+ + NADH + prostaglandin H2 in the cytosol. MAR01325 (EC 1.1.1.188), encoded by AKR1C3. Closed in the default model.
- prostaglandin H2 => prostaglandin E2 in the cytosol. MAR01312 (EC 5.3.99.3), encoded by PTGES3 or PTGES2 or PTGES. PMID 10922363. Closed in the default model.
- prostaglandin H2 => prostaglandin D2 in the cytosol. MAR01330 (EC 5.3.99.2), encoded by PTGDS or HPGDS. Closed in the default model.
- H+ + NADPH + prostaglandin D2 => NADP+ + prostaglandin F2alpha in the cytosol. MAR01329 (EC 1.1.1.188), encoded by AKR1C3. Closed in the default model.
- NADP+ + prostaglandin F2alpha => H+ + NADPH + prostaglandin H2 in the cytosol. MAR01326 (EC 1.1.1.188), encoded by AKR1C3. PMID 12543809, 7948008. Closed in the default model.
- NADP+ + prostaglandin F2alpha => H+ + NADPH + prostaglandin E2 in the cytosol. MAR01327 (EC 1.1.1.184, 1.1.1.189), encoded by DHRS4 or CBR1 or CBR3 or AKR1C3. Closed in the default model.
- 15-dehydro-prostaglandin D2 + H+ + NADPH <=> NADP+ + prostaglandin D2 in the cytosol. MAR01336, no gene assigned.
- 15-deoxy-delta-12,14-PGD2 + H2O <=> prostaglandin D2 in the cytosol. MAR01338, no gene assigned.
- 9-deoxy-delta12-PGD2 + H2O <=> 2 H+ + prostaglandin D2 in the cytosol. MAR01383, no gene assigned. PMID 9755286.
- H2O + prostaglandin J2 <=> prostaglandin D2 in the endoplasmic reticulum. MAR01333, no gene assigned. PMID 9755286, 10200320, 10200320, 11786541, 8521498, 8521498, 11786541.
- 15-deoxy-PGD2 + H2O => prostaglandin D2 in the cytosol. MAR01334, no gene assigned. PMID 8521498, 11786541. Closed in the default model.
- delta-12-prostaglandin J2 + H2O => prostaglandin D2 in the endoplasmic reticulum. MAR01335, no gene assigned. PMID 9755286. Closed in the default model.
- 13,14-dihydro-15-keto-PGD2 <=> 15-dehydro-prostaglandin D2 + 2 H+ in the cytosol. MAR01337, no gene assigned.
- 12(S)-HHT + H+ + malonic-dialdehyde => prostaglandin H2 in the cytosol. MAR01339 (EC 5.3.99.5), encoded by TBXAS1. PMID 6812567, 6440597, 11097184, 6440597. Closed in the default model.
- 15-oxo-prostaglandin E2-glyceryl ester + H+ + NADPH <=> NADP+ + prostaglandin-PGE2-glyceryl ester in the cytosol. MAR01344 (EC 1.1.1.141), encoded by HPGD.
- H2O + prostaglandin-PGB2-glyceryl ester <=> prostaglandin-PGE2-glyceryl ester in the cytosol. MAR01345, no gene assigned. PMID 11447235.
- 2-arachidonoylglycerol + O2 => 12-hydroperoxyeicosatetraenoate-glyceryl-ester in the cytosol. MAR01350 (EC 1.14.99.1), encoded by PTGS2 or PTGS1. PMID 12244105.
- GSH + prostaglandin A2 <=> S-(PGA2)-glutathione in the cytosol. MAR01370 (EC 2.5.1.18), encoded by MGST1 or GSTO2 or GSTP1 or MGST2 or GSTT2 or GSTZ1 or GSTT2B or GSTM1 or GSTM5 or GSTM3 or MGST3 or PTGES or GSTO1 or HPGDS or GSTM4 or GSTA4 or GSTA3 or GSTA5 or GSTK1 or GSTM2 or GSTA1 or GSTA2. PMID 9755286.
- 15-deoxy-delta-12,14-PGJ2 + H2O <=> delta-12-prostaglandin J2 in the cytosol. MAR01374, no gene assigned.
- delta-12-prostaglandin J2 <=> prostaglandin J2 in the cytosol. MAR01373, no gene assigned.
- H2O + prostaglandin J2 => prostaglandin D2 in the cytosol. MAR01332, no gene assigned. PMID 9755286, 10200320, 10200320, 11786541, 8521498, 8521498, 11786541. Closed in the default model.
- GSH + prostaglandin J2 <=> S-(PGJ2)-glutathione in the cytosol. MAR01367 (EC 1.1.1.188, 2.5.1.18), encoded by MGST1 or GSTO2 or GSTP1 or MGST2 or GSTT2 or GSTZ1 or GSTT2B or GSTM1 or GSTM5 or GSTM3 or MGST3 or PTGES or GSTO1 or HPGDS or GSTM4 or GSTA4 or GSTA3 or GSTA5 or AKR1C3 or GSTK1 or GSTM2 or GSTA1 or GSTA2. PMID 9755286, 9755286.
- delta-12-prostaglandin J2 + GSH <=> S-(9-deoxy-delta9,12-PGD2)-glutathione in the cytosol. MAR01379 (EC 2.5.1.18), encoded by MGST1 or GSTO2 or GSTP1 or MGST2 or GSTT2 or GSTZ1 or GSTT2B or GSTM1 or GSTM5 or GSTM3 or MGST3 or PTGES or GSTO1 or HPGDS or GSTM4 or GSTA4 or GSTA3 or GSTA5 or GSTK1 or GSTM2 or GSTA1 or GSTA2. PMID 9755286.
- H+ + NADPH + S-(9-deoxy-delta9,12-PGD2)-glutathione <=> NADP+ + S-(11-OH-9-deoxy-delta9,12-PGD2)-glutathione in the cytosol. MAR01382 (EC 1.1.1.188), encoded by AKR1C3. PMID 9755286.
- 15-deoxy-prostaglandin J2 + H2O => prostaglandin J2 in the cytosol. MAR01375, no gene assigned. PMID 10200320, 8521498, 11786541. Closed in the default model.
- 15-deoxy-prostaglandin J2 + H2O => delta-12-prostaglandin J2 in the cytosol. MAR01376, no gene assigned. PMID 11786541, 8521498, 11786541, 8521498. Closed in the default model.
- 9-deoxy-delta12-PGD2 + GSH <=> S-(9-deoxy-delta12-PGD2)-glutathione in the cytosol. MAR01384 (EC 2.5.1.18), encoded by MGST1 or GSTO2 or GSTP1 or MGST2 or GSTT2 or GSTZ1 or GSTT2B or GSTM1 or GSTM5 or GSTM3 or MGST3 or PTGES or GSTO1 or HPGDS or GSTM4 or GSTA4 or GSTA3 or GSTA5 or GSTK1 or GSTM2 or GSTA1 or GSTA2. PMID 9755286.
- H+ + NADPH + S-(9-deoxy-delta12-PGD2)-glutathione <=> NADP+ + S-(11-hydroxy-9-deoxy-delta12-PGD2)-glutathione in the cytosol. MAR01387 (EC 1.1.1.188), encoded by AKR1C3. PMID 9755286.
- dihomo-gamma-linolenate + O2 => 15-HpETrE in the cytosol. MAR01388 (EC 1.13.11.33), encoded by ALOX15 or ALOX15B.
- 15(S)-HETrE + H2O <=> 15-HpETrE + 2 H+ in the cytosol. MAR01389, no gene assigned. PMID 10617998, 1329675.
- dihomo-gamma-linolenate + 2 O2 => prostaglandin G1 in the cytosol. MAR01390 (EC 1.14.99.1), encoded by PTGS2 or PTGS1. PMID 9115911, 9732298. Closed in the default model.
- dihomo-gamma-linolenate + 2 O2 => prostaglandin G1 in the endoplasmic reticulum. MAR01391 (EC 1.14.99.1), encoded by PTGS2 or PTGS1. PMID 9115911, 9732298.
- 2 H+ + prostaglandin G1 <=> H2O + prostaglandin H1 in the endoplasmic reticulum. MAR01393 (EC 1.14.99.1), encoded by PTGS2 or PTGS1.
- H2O + prostaglandin A1 => prostaglandin E1 in the cytosol. MAR01395 (EC 4.2.1.-), encoded by RPP14 or SCARF2. PMID 234423. Closed in the default model.
- prostaglandin E1 => prostaglandin H1 in the cytosol. MAR01394 (EC 5.3.99.3), encoded by PTGES3 or PTGES2 or PTGES. PMID 9732298, 9115911. Closed in the default model.
- GSH + prostaglandin A1 <=> S-(PGA1)-glutathione in the cytosol. MAR01398 (EC 2.5.1.18), encoded by MGST1 or GSTO2 or GSTP1 or MGST2 or GSTT2 or GSTZ1 or GSTT2B or GSTM1 or GSTM5 or GSTM3 or MGST3 or PTGES or GSTO1 or HPGDS or GSTM4 or GSTA4 or GSTA3 or GSTA5 or GSTK1 or GSTM2 or GSTA1 or GSTA2. PMID 9755286.
- prostaglandin A1 => prostaglandin C1 in the cytosol. MAR01401 (EC 5.3.3.9), no gene assigned. PMID 234423. Closed in the default model.
- prostaglandin B1 => prostaglandin C1 in the cytosol. MAR01402 (EC 5.3.3.9), no gene assigned. PMID 234423. Closed in the default model.

Subsystem: Prostaglandin biosynthesis